One subsystem of iG2583_1286 (pascalaldo/bigg_models_data), a genome-scale metabolic model of an organism or community that the file does not name: 16 reactions and 15 genes.
The model file names no subsystems; reactions are grouped by the subsystem or pathway that their identifiers have in BiGG, VMH, KEGG or MetaCyc, so a group may be only a fragment of its pathway.

- (R)-2,3-Dihydroxy-3-methylbutanoate -> 3-Methyl-2-oxobutanoate + H2O in the cytosol. dihydroxy-acid dehydratase (2,3-dihydroxy-3-methylbutanoate) (EC 4.2.1.9), encoded by G2583_4565.
- 3-Methyl-2-oxobutanoate + Acetyl-CoA + H2O -> 3-Carboxy-3-hydroxy-4-methylpentanoate + Coenzyme A + H+ in the cytosol. 2-isopropylmalate synthase (EC 2.3.3.13), encoded by G2583_0078.
- 2-Isopropylmaleate + H2O <-> 3-Carboxy-3-hydroxy-4-methylpentanoate in the cytosol. 2-isopropylmalate hydratase (EC 4.2.1.33), encoded by G2583_0075 and G2583_0076.
- 2-Oxoglutarate + L-Valine <-> 3-Methyl-2-oxobutanoate + L-Glutamate in the cytosol. valine transaminase (EC 2.6.1.42, 2.6.1.6), encoded by G2583_4564.
- 3-Methyl-2-oxobutanoate + L-Alanine <-> Pyruvate + L-Valine in the cytosol. Valine-pyruvate aminotransferase (EC 2.6.1.66), encoded by G2583_4314.
- 2-Oxobutanoate + H+ + Pyruvate -> (S)-2-Aceto-2-hydroxybutanoate + CO2 in the cytosol. 2-aceto-2-hydroxybutanoate synthase (EC 2.2.1.6), encoded by (G2583_4464 and G2583_4465) or (G2583_0081 and G2583_0082).
- (S)-2-Aceto-2-hydroxybutanoate + H+ + Nicotinamide adenine dinucleotide phosphate - reduced <-> (R)-2,3-Dihydroxy-3-methylpentanoate + Nicotinamide adenine dinucleotide phosphate in the cytosol. ketol-acid reductoisomerase (2-Acetolactate) (EC 1.1.1.86), encoded by G2583_4568.
- (R)-2,3-Dihydroxy-3-methylpentanoate -> (S)-3-Methyl-2-oxopentanoate + H2O in the cytosol. Dihydroxy-acid dehydratase (2,3-dihydroxy-3-methylpentanoate) (EC 4.2.1.9), encoded by G2583_4565.
- 2-Oxoglutarate + L-Isoleucine <-> (S)-3-Methyl-2-oxopentanoate + L-Glutamate in the cytosol. isoleucine transaminase (EC 2.6.1.42), encoded by G2583_4564.
- 4-Methyl-2-oxopentanoate + L-Glutamate -> 2-Oxoglutarate + L-Leucine in the cytosol. leucine transaminase (irreversible) (EC 2.6.1.42, 2.6.1.6, 2.6.1.67), encoded by G2583_4564 or G2583_4878.
- H+ + 2 Pyruvate -> (S)-2-Acetolactate + CO2 in the cytosol. acetolactate synthase (EC 2.2.1.6), encoded by (G2583_4464 and G2583_4465) or (G2583_0081 and G2583_0082).
- (R)-2,3-Dihydroxy-3-methylbutanoate + Nicotinamide adenine dinucleotide phosphate <-> (S)-2-Acetolactate + H+ + Nicotinamide adenine dinucleotide phosphate - reduced in the cytosol. ketol-acid reductoisomerase (2,3-dihydroxy-3-methylbutanoate) (EC 1.1.1.383, 1.1.1.86), encoded by G2583_4568.
- 3-Carboxy-2-hydroxy-4-methylpentanoate + Nicotinamide adenine dinucleotide -> 3-Carboxy-4-methyl-2-oxopentanoate + H+ + Nicotinamide adenine dinucleotide - reduced in the cytosol. 3-isopropylmalate dehydrogenase (EC 1.1.1.85), encoded by G2583_0077.
- 3-Carboxy-4-methyl-2-oxopentanoate + H+ -> 4-Methyl-2-oxopentanoate + CO2 in the cytosol. 2-Oxo-4-methyl-3-carboxypentanoate decarboxylation (EC 1.1.1.85), spontaneous (no gene).
- 3-Carboxy-2-hydroxy-4-methylpentanoate <-> 2-Isopropylmaleate + H2O in the cytosol. 3-isopropylmalate dehydratase (EC 4.2.1.33), encoded by G2583_0075 and G2583_0076.
- L-Threonine -> 2-Oxobutanoate + Ammonium in the cytosol. L-threonine deaminase (EC 4.3.1.19), encoded by G2583_3839 or G2583_4566.

Genes: G2583_4464, G2583_4465, G2583_0081, G2583_0082, G2583_4565, G2583_4564, G2583_0077, G2583_0075, G2583_0076, G2583_0078, G2583_4568, G2583_4878, G2583_3839, G2583_4566, G2583_4314

Subsystem: Valine, leucine, and isoleucine metabolism